# Cardiolipin Biosynthesis CL(14:0/a-15:0/18:2(9Z,11Z)/a-21:0) (SMP0221618)

Organism: Homo sapiens
Category: Metabolite Pathway / Metabolic

## Description
Cardiolipin (CL) is an important component of the inner mitochondrial membrane where it constitutes about 20% of the total lipid composition. It is essential for the optimal function of numerous enzymes that are involved in mitochondrial energy metabolism (Wikipedia). Cardiolipin biosynthesis occurs mainly in the mitochondria, but there also exists an alternative synthesis route for CDP-diacylglycerol that takes place in the endoplasmic reticulum. This second route may supplement this pathway. All membrane-localized enzymes are coloured dark green in the image. First, dihydroxyacetone phosphate (or glycerone phosphate) from glycolysis is used by the cytosolic enzyme glycerol-3-phosphate dehydrogenase [NAD(+)] to synthesize sn-glycerol 3-phosphate. Second, the mitochondrial outer membrane enzyme glycerol-3-phosphate acyltransferase esterifies an acyl-group to the sn-1 position of sn-glycerol 3-phosphate to form 1-acyl-sn-glycerol 3-phosphate (lysophosphatidic acid or LPA). Third, the enzyme 1-acyl-sn-glycerol-3-phosphate acyltransferase converts LPA into phosphatidic acid (PA or 1,2-diacyl-sn-glycerol 3-phosphate) by esterifying an acyl-group to the sn-2 position of the glycerol backbone. PA is then transferred to the inner mitochondrial membrane to continue cardiolipin synthesis. Fourth, magnesium-dependent phosphatidate cytidylyltransferase catalyzes the conversion of PA into CDP-diacylglycerol. Fifth, CDP-diacylglycerol--glycerol-3-phosphate 3-phosphatidyltransferase synthesizes phosphatidylglycerophosphate (PGP). Sixth, phosphatidylglycerophosphatase and protein-tyrosine phosphatase dephosphorylates PGP to form phosphatidylglycerol (PG). Last, cardiolipin synthase catalyzes the synthesis of cardiolipin by transferring a phosphatidyl group from a second CDP-diacylglycerol to PG. It requires a divalent metal cation cofactor.

## Reactions among these elements
1. Dihydroxyacetone phosphate + NADH => Glycerol 3-phosphate + NAD; catalyst: Glycerol-3-phosphate dehydrogenase [NAD(+)], cytoplasmic (GPD1)
2. CDP-DG(14:0/18:1(9Z)) + Glycerol 3-phosphate => PGP(14:0/18:1(9Z)) + Cytidine monophosphate; catalyst: CDP-diacylglycerol--glycerol-3-phosphate 3-phosphatidyltransferase, mitochondrial
3. Tetradecanoyl-CoA  + Glycerol 3-phosphate => Coenzyme A + LysoPA(14:0/0:0); catalyst: Glycerol-3-phosphate acyltransferase (GPAM), glycerol-3-phosphate acyltransferase
4. LysoPA(14:0/0:0) + Oleoyl-CoA => Coenzyme A + PA(14:0/18:1(9Z)); catalyst: 1-Acyl-sn-glycerol-3-phosphate acyltransferase epsilon

## Proteins
Glycerol-3-phosphate dehydrogenase [NAD(+)], cytoplasmic (GPD1, P21695); 1-Acyl-sn-glycerol-3-phosphate acyltransferase epsilon (AGPAT5, Q9NUQ2); Phosphatidate cytidylyltransferase 2 (CDS2, O95674); CDP-diacylglycerol--glycerol-3-phosphate 3-phosphatidyltransferase, mitochondrial (PGS1, Q32NB8); Phosphatidylglycerophosphatase and protein-tyrosine phosphatase 1 (PTPMT1, Q8WUK0); Cardiolipin synthase (CRLS1, Q9UJA2); Glycerol-3-phosphate acyltransferase

## Genes in the diagram
GPAM

## Metabolites
CDP-DG(14:0/18:1(9Z)); Coenzyme A; Cytidine monophosphate; Cytidine triphosphate; Dihydroxyacetone phosphate; Glycerol 3-phosphate; Hydrogen Ion; LysoPA(14:0/0:0); NAD; NADH; Oleoyl-CoA; PA(14:0/18:1(9Z)); PG(16:0/16:0); PGP(14:0/18:1(9Z)); Phosphate; Pyrophosphate; Tetradecanoyl-CoA ; Water

## References
PMID 16678169, PMID 21173190, PMID 22409430, PMID 16460752, PMID 24549054, PMID 7772607, PMID 14702039, PMID 17974005